# Cardiolipin Biosynthesis CL(a-13:0/a-15:0/i-18:0/i-15:0)[rac] (SMP0412806)

Organism: Mus musculus
Category: Metabolite Pathway / Metabolic

## Summary
Cardiolipin (CL) is an important component of the inner mitochondrial membrane where it constitutes about 20% of the total lipid composition. It is essential for the optimal function of numerous enzymes that are involved in mitochondrial energy metabolism (Wikipedia). Cardiolipin biosynthesis occurs mainly in the mitochondria, but there also exists an alternative synthesis route for CDP-diacylglycerol that takes place in the endoplasmic reticulum. This second route may supplement this pathway. All membrane-localized enzymes are coloured dark green in the image. First, dihydroxyacetone phosphate (or glycerone phosphate) from glycolysis is used by the cytosolic enzyme glycerol-3-phosphate dehydrogenase [NAD(+)] to synthesize sn-glycerol 3-phosphate. Second, the mitochondrial outer membrane enzyme glycerol-3-phosphate acyltransferase esterifies an acyl-group to the sn-1 position of sn-glycerol 3-phosphate to form 1-acyl-sn-glycerol 3-phosphate (lysophosphatidic acid or LPA). Third, the enzyme 1-acyl-sn-glycerol-3-phosphate acyltransferase converts LPA into phosphatidic acid (PA or 1,2-diacyl-sn-glycerol 3-phosphate) by esterifying an acyl-group to the sn-2 position of the glycerol backbone. PA is then transferred to the inner mitochondrial membrane to continue cardiolipin synthesis. Fourth, magnesium-dependent phosphatidate cytidylyltransferase catalyzes the conversion of PA into CDP-diacylglycerol. Fifth, CDP-diacylglycerol--glycerol-3-phosphate 3-phosphatidyltransferase synthesizes phosphatidylglycerophosphate (PGP). Sixth, phosphatidylglycerophosphatase and protein-tyrosine phosphatase dephosphorylates PGP to form phosphatidylglycerol (PG). Last, cardiolipin synthase catalyzes the synthesis of cardiolipin by transferring a phosphatidyl group from a second CDP-diacylglycerol to PG. It requires a divalent metal cation cofactor.

## References
PMID 3027100, PMID 3755721, PMID 3015943, PMID 1721057, PMID 16682971, PMID 16141072